One subsystem of KBase model GCF_000550785.1, a genome-scale metabolic model of Corynebacterium casei LMG S-19264: 71 reactions and 7 genes.
The model file names no subsystems; reactions are grouped by the subsystem or pathway that their identifiers have in BiGG, VMH, KEGG or MetaCyc, so a group may be only a fragment of its pathway.

- H2O + 1-Acyl-sn-glycero-3-phosphoethanolamine hexadec-9-enoyl <-> H+ + Glycerophosphoethanolamine + hexadecenoate in the cytosol. Lysophospholipase L1 (2-acylglycerophosphoethanolamine, n-C16:1) (periplasm) (EC 3.1.1.5), encoded by CCASEI_RS06090.
- H2O + 2-Acyl-sn-glycero-3-phosphoethanolamine dodecanoyl <-> H+ + Glycerophosphoethanolamine + ddca in the cytosol. Lysophospholipase L2 (2-acylglycerophosphoethanolamine, n-C12:0) (EC 3.1.1.5), encoded by CCASEI_RS06090.
- H2O + L-2-Lysophosphatidylethanolamine <-> H+ + Glycerophosphoethanolamine + octadecenoate in the cytosol. Lysophospholipase L1 (2-acylglycerophosphoethanolamine, n-C18:1) (periplasm) (EC 3.1.1.5), encoded by CCASEI_RS06090.
- H2O + 2-Acyl-sn-glycero-3-phosphoethanolamine (n-C16:0) <-> H+ + Palmitate + Glycerophosphoethanolamine in the cytosol. Lysophospholipase L2 (2-acylglycerophosphoethanolamine, n-C16:0) (EC 3.1.1.5), encoded by CCASEI_RS06090.
- H2O + 1-hexadecanoyl-sn-glycerol 3-phosphate <-> 2 H+ + Glycerol-3-phosphate + Palmitate in the cytosol. Lysophospholipase L1 (2-acylglycerophosphotidate, n-C16:0) (periplasm) (EC 3.1.1.5), encoded by CCASEI_RS06090.
- H2O + 2-dodecanoyl-sn-glycerol 3-phosphate <-> 2 H+ + Glycerol-3-phosphate + ddca in the cytosol. Lysophospholipase L2 (2-acylglycerophosphotidate, n-C12:0) (EC 3.1.1.5), encoded by CCASEI_RS06090.
- H2O + 1-dodecanoyl-sn-glycerol 3-phosphate <-> H+ + Glycerol-3-phosphate + ddca in the cytosol. Lysophospholipase L1 (2-acylglycerophosphotidate, n-C12:0) (periplasm) (EC 3.1.1.5), encoded by CCASEI_RS06090.
- H2O + 2-octadec-11-enoyl-sn-glycerol 3-phosphate <-> 2 H+ + Glycerol-3-phosphate + octadecenoate in the cytosol. Lysophospholipase L2 (2-acylglycerophosphotidate, n-C18:1) (EC 3.1.1.5), encoded by CCASEI_RS06090.
- H2O + 1-octadec-11-enoyl-sn-glycerol 3-phosphate <-> 2 H+ + Glycerol-3-phosphate + octadecenoate in the cytosol. Lysophospholipase L1 (2-acylglycerophosphotidate, n-C18:1) (periplasm) (EC 3.1.1.5), encoded by CCASEI_RS06090.
- NADP + Glycerol-3-phosphate <-> NADPH + H+ + Glycerone-phosphate in the cytosol. sn-Glycerol-3-phosphate:NADP+ 2-oxidoreductase (EC 1.1.1.94), encoded by CCASEI_RS08015.
- NAD + Glycerol-3-phosphate <-> NADH + H+ + Glycerone-phosphate in the cytosol. sn-Glycerol-3-phosphate:NAD+ 2-oxidoreductase (EC 1.1.1.8, 1.1.1.94), encoded by CCASEI_RS08015.
- Glycerol-3-phosphate + CDP-1,2-dihexadecanoylglycerol <-> CMP + Phosphatidylglycerophosphate dihexadecanoyl in the cytosol. Phosphatidylglycerol synthase (n-C16:0) (EC 2.7.8.5), encoded by pgsA and pgsA.
- Glycerol-3-phosphate + CDP-1,2-dioctadec-11-enoylglycerol <-> CMP + Phosphatidylglycerophosphate dioctadec-11-enoyl in the cytosol. Phosphatidylglycerol synthase (n-C18:1) (EC 2.7.8.5), encoded by pgsA and pgsA.
- H2O + 2-octadecanoyl-sn-glycerol 3-phosphate <-> 2 H+ + Glycerol-3-phosphate + ocdca in the cytosol. Lysophospholipase L2 (2-acylglycerophosphotidate, n-C18:0) (EC 3.1.1.5), encoded by CCASEI_RS06090.
- H2O + 1-octadecanoyl-sn-glycerol 3-phosphate <-> H+ + Glycerol-3-phosphate + ocdca in the cytosol. Lysophospholipase L1 (2-acylglycerophosphotidate, n-C18:0) (periplasm) (EC 3.1.1.5), encoded by CCASEI_RS06090.
- H2O + 2-hexadec-9-enoyl-sn-glycerol 3-phosphate <-> 2 H+ + Glycerol-3-phosphate + hexadecenoate in the cytosol. Lysophospholipase L2 (2-acylglycerophosphotidate, n-C16:1) (EC 3.1.1.5), encoded by CCASEI_RS06090.
- Glycerol-3-phosphate + CDP-1,2-dioctadecanoylglycerol <-> CMP + Phosphatidylglycerophosphate dioctadecanoyl in the cytosol. Phosphatidylglycerol synthase (n-C18:0) (EC 2.7.8.5), encoded by pgsA and pgsA.
- H2O + Phosphatidylglycerophosphate dioctadecanoyl -> Phosphate + H+ + Phosphatidylglycerol dioctadecanoyl in the cytosol. phosphatidylglycerol phosphate phosphatase (n-C18:0) (EC 3.1.3.27), no gene assigned.
- H2O + 2-hexadecanoyl-sn-glycerol 3-phosphate <-> 2 H+ + Glycerol-3-phosphate + Palmitate in the cytosol. Lysophospholipase L2 (2-acylglycerophosphotidate, n-C16:0) (EC 3.1.1.5), encoded by CCASEI_RS06090.
- Glycerol-3-phosphate + CDP-1,2-ditetradec-7-enoylglycerol <-> CMP + Phosphatidylglycerophosphate ditetradec-7-enoyl in the cytosol. Phosphatidylglycerol synthase (n-C14:1) (EC 2.7.8.5), encoded by pgsA and pgsA.
- H2O + 2-tetradecanoyl-sn-glycerol 3-phosphate <-> 2 H+ + Glycerol-3-phosphate + Myristic acid in the cytosol. Lysophospholipase L2 (2-acylglycerophosphotidate, n-C14:0) (EC 3.1.1.5), encoded by CCASEI_RS06090.
- Glycerol-3-phosphate + CDP-1,2-ditetradecanoylglycerol <-> CMP + Phosphatidylglycerophosphate ditetradecanoyl in the cytosol. Phosphatidylglycerol synthase (n-C14:0) (EC 2.7.8.5), encoded by pgsA and pgsA.
- H2O + 1-hexadec-9-enoyl-sn-glycerol 3-phosphate <-> 2 H+ + Glycerol-3-phosphate + hexadecenoate in the cytosol. Lysophospholipase L1 (2-acylglycerophosphotidate, n-C16:1) (periplasm) (EC 3.1.1.5), encoded by CCASEI_RS06090.
- H2O + 1-tetradecanoyl-sn-glycerol 3-phosphate <-> H+ + Glycerol-3-phosphate + Myristic acid in the cytosol. Lysophospholipase L1 (2-acylglycerophosphotidate, n-C14:0) (periplasm) (EC 3.1.1.5), encoded by CCASEI_RS06090.
- Glycerol-3-phosphate + CDP-1,2-didodecanoylglycerol <-> CMP + Phosphatidylglycerophosphate didodecanoyl in the cytosol. Phosphatidylglycerol synthase (n-C12:0) (EC 2.7.8.5), encoded by pgsA and pgsA.
- Glycerol-3-phosphate + CDP-1,2-dihexadec-9-enoylglycerol <-> CMP + Phosphatidylglycerophosphate dihexadec-9-enoyl in the cytosol. Phosphatidylglycerol synthase (n-C16:1) (EC 2.7.8.5), encoded by pgsA and pgsA.
- H2O + 2-Acyl-sn-glycero-3-phosphoethanolamine tetradecanoyl <-> H+ + Glycerophosphoethanolamine + Myristic acid in the cytosol. Lysophospholipase L2 (2-acylglycerophosphoethanolamine, n-C14:0) (EC 3.1.1.5), encoded by CCASEI_RS06090.
- H2O + 2-Acyl-sn-glycero-3-phosphoethanolamine octadec-11-enoyl <-> H+ + Glycerophosphoethanolamine + octadecenoate in the cytosol. Lysophospholipase L2 (2-acylglycerophosphoethanolamine, n-C18:1) (EC 3.1.1.5), encoded by CCASEI_RS06090.
- H2O + 2-Acyl-sn-glycero-3-phosphoethanolamine (n-C18:0) <-> H+ + Glycerophosphoethanolamine + ocdca in the cytosol. Lysophospholipase L2 (2-acylglycerophosphoethanolamine, n-C18:0) (EC 3.1.1.5), encoded by CCASEI_RS06090.
- H2O + 1-Acyl-sn-glycero-3-phosphoethanolamine tetradecanoyl <-> H+ + Glycerophosphoethanolamine + Myristic acid in the cytosol. Lysophospholipase L1 (2-acylglycerophosphoethanolamine, n-C14:0) (periplasm) (EC 3.1.1.5), encoded by CCASEI_RS06090.
- H2O + 1-Acyl-sn-glycero-3-phosphoethanolamine dodecanoyl <-> H+ + Glycerophosphoethanolamine + ddca in the cytosol. Lysophospholipase L1 (2-acylglycerophosphoethanolamine, n-C12:0) (periplasm) (EC 3.1.1.5), encoded by CCASEI_RS06090.
- H2O + Glycerophosphoethanolamine -> H+ + Glycerol-3-phosphate + Aminoethanol in the cytosol. sn-Glycero-3-phosphoethanolamine glycerophosphohydrolase (EC 3.1.4.2, 3.1.4.46), encoded by CCASEI_RS13345.
- H2O + 1-Acyl-sn-glycero-3-phosphoethanolamine hexadecanoyl <-> H+ + Palmitate + Glycerophosphoethanolamine in the cytosol. Lysophospholipase L1 (2-acylglycerophosphoethanolamine, n-C16:0) (periplasm) (EC 3.1.1.5), encoded by CCASEI_RS06090.
- H2O + 1-Acyl-sn-glycero-3-phosphoglycerol hexadecanoyl <-> H+ + Palmitate + Glycerophosphoglycerol in the cytosol. Lysophospholipase L1 (2-acylglycerophosphoglycerol, n-C16:0) (periplasm) (EC 3.1.1.5), encoded by CCASEI_RS06090.
- H2O + 2-Acyl-sn-glycero-3-phosphoglycerol hexadecanoyl <-> H+ + Palmitate + Glycerophosphoglycerol in the cytosol. Lysophospholipase L2 (2-acylglycerophosphoglycerol, n-C16:0) (EC 3.1.1.5), encoded by CCASEI_RS06090.
- H2O + Glycerophosphoglycerol -> H+ + Glycerol-3-phosphate + Glycerol in the cytosol. Glycerophosphodiester phosphodiesterase (Glycerophosphoglycerol) (EC 3.1.4.46), encoded by CCASEI_RS13345.
- H2O + 1-Acyl-sn-glycero-3-phosphoglycerol hexadec-9-enoyl <-> H+ + Glycerophosphoglycerol + hexadecenoate in the cytosol. Lysophospholipase L1 (2-acylglycerophosphoglycerol, n-C16:1) (periplasm) (EC 3.1.1.5), encoded by CCASEI_RS06090.
- H2O + 2-Acyl-sn-glycero-3-phosphoglycerol dodecanoyl <-> H+ + ddca + Glycerophosphoglycerol in the cytosol. Lysophospholipase L2 (2-acylglycerophosphoglycerol, n-C12:0) (EC 3.1.1.5), encoded by CCASEI_RS06090.
- H2O + 1-Acyl-sn-glycero-3-phosphoglycerol dodecanoyl <-> H+ + ddca + Glycerophosphoglycerol in the cytosol. Lysophospholipase L1 (2-acylglycerophosphoglycerol, n-C12:0) (periplasm) (EC 3.1.1.5), encoded by CCASEI_RS06090.
- H2O + 1-Acyl-sn-glycero-3-phosphoglycerol octadecanoyl <-> H+ + ocdca + Glycerophosphoglycerol in the cytosol. Lysophospholipase L1 (2-acylglycerophosphoglycerol, n-C18:0) (periplasm) (EC 3.1.1.5), encoded by CCASEI_RS06090.
- H2O + 2-Acyl-sn-glycero-3-phosphoglycerol octadecanoyl <-> H+ + ocdca + Glycerophosphoglycerol in the cytosol. Lysophospholipase L2 (2-acylglycerophosphoglycerol, n-C18:0) (EC 3.1.1.5), encoded by CCASEI_RS06090.
- H2O + 1-Acyl-sn-glycero-3-phosphoglycerol tetradec-7-enoyl <-> H+ + Glycerophosphoglycerol + tetradecenoate in the cytosol. Lysophospholipase L1 (2-acylglycerophosphoglycerol, n-C14:1) (periplasm) (EC 3.1.1.5), encoded by CCASEI_RS06090.
- H2O + 2-Acyl-sn-glycero-3-phosphoglycerol tetradecanoyl <-> H+ + Glycerophosphoglycerol + Myristic acid in the cytosol. Lysophospholipase L2 (2-acylglycerophosphoglycerol, n-C14:0) (EC 3.1.1.5), encoded by CCASEI_RS06090.
- H2O + 2-Acyl-sn-glycero-3-phosphoglycerol octadec-11-enoyl <-> H+ + Glycerophosphoglycerol + octadecenoate in the cytosol. Lysophospholipase L2 (2-acylglycerophosphoglycerol, n-C18:1) (EC 3.1.1.5), encoded by CCASEI_RS06090.
- H2O + 1-Acyl-sn-glycero-3-phosphoglycerol tetradecanoyl <-> H+ + Glycerophosphoglycerol + Myristic acid in the cytosol. Lysophospholipase L1 (2-acylglycerophosphoglycerol, n-C14:0) (periplasm) (EC 3.1.1.5), encoded by CCASEI_RS06090.
- H2O + 1-Acyl-sn-glycero-3-phosphoglycerol octadec-11-enoyl <-> H+ + Glycerophosphoglycerol + octadecenoate in the cytosol. Lysophospholipase L1 (2-acylglycerophosphoglycerol, n-C18:1) (periplasm) (EC 3.1.1.5), encoded by CCASEI_RS06090.
- H2O + 2-Acyl-sn-glycero-3-phosphoglycerol hexadec-9-enoyl <-> H+ + Glycerophosphoglycerol + hexadecenoate in the cytosol. Lysophospholipase L2 (2-acylglycerophosphoglycerol, n-C16:1) (EC 3.1.1.5), encoded by CCASEI_RS06090.
- H2O + 2-Acyl-sn-glycero-3-phosphoethanolamine hexadec-9-enoyl <-> H+ + Glycerophosphoethanolamine + hexadecenoate in the cytosol. Lysophospholipase L2 (2-acylglycerophosphoethanolamine, n-C16:1) (EC 3.1.1.5), encoded by CCASEI_RS06090.
- H2O + 1-Acyl-sn-glycero-3-phosphoethanolamine tetradec-7-enoyl <-> H+ + Glycerophosphoethanolamine + tetradecenoate in the cytosol. Lysophospholipase L1 (2-acylglycerophosphoethanolamine, n-C14:1) (periplasm) (EC 3.1.1.5), encoded by CCASEI_RS06090.
- H+ + Myristoyl-ACP + 1-tetradecanoyl-sn-glycerol 3-phosphate -> ACP + 1,2-ditetradecanoyl-sn-glycerol 3-phosphate in the cytosol. 1-tetradecanoyl-sn-glycerol 3-phosphate O-acyltransferase (n-C14:0) (EC 2.3.1.51), encoded by CCASEI_RS13250 and CCASEI_RS05360.
- 2 H+ + Octadecanoyl-ACP + 1-octadecanoyl-sn-glycerol 3-phosphate <-> ACP + 1,2-dioctadecanoyl-sn-glycerol 3-phosphate in the cytosol. 1-octadecanoyl-sn-glycerol 3-phosphate O-acyltransferase (n-C18:0) (EC 2.3.1.51), encoded by CCASEI_RS13250 and CCASEI_RS05360.
- CTP + 1,2-dioctadecanoyl-sn-glycerol 3-phosphate <-> PPi + H+ + CDP-1,2-dioctadecanoylglycerol in the cytosol. CDP-diacylglycerol synthetase (n-C18:0) (EC 2.7.7.41), encoded by CCASEI_RS06015.
- L-Serine + CDP-1,2-dioctadecanoylglycerol -> CMP + 2 H+ + phosphatidylserine dioctadecanoyl in the cytosol. Phosphatidylserine syntase (n-C18:0) (EC 2.7.8.8), no gene assigned.
- 2 H+ + phosphatidylserine dioctadecanoyl -> CO2 + phosphatidylethanolamine dioctadecanoyl in the cytosol. Phosphatidylserine decarboxylase (n-C18:0) (EC 4.1.1.65), no gene assigned.
- CTP + 1,2-ditetradecanoyl-sn-glycerol 3-phosphate <-> PPi + H+ + CDP-1,2-ditetradecanoylglycerol in the cytosol. CDP-diacylglycerol synthetase (n-C14:0) (EC 2.7.7.41), encoded by CCASEI_RS06015.
- H+ + Dodecanoyl-ACP + 1-dodecanoyl-sn-glycerol 3-phosphate -> ACP + 1,2-didodecanoyl-sn-glycerol 3-phosphate in the cytosol. 1-tetradecanoyl-sn-glycerol 3-phosphate O-acyltransferase (n-C12:0) (EC 2.3.1.51), encoded by CCASEI_RS13250 and CCASEI_RS05360.
- CTP + 1,2-didodecanoyl-sn-glycerol 3-phosphate <-> PPi + H+ + CDP-1,2-didodecanoylglycerol in the cytosol. CDP-diacylglycerol synthetase (n-C12:0) (EC 2.7.7.41), encoded by CCASEI_RS06015.
- H2O + Glycerophosphocholine -> H+ + Glycerol-3-phosphate + Choline in the cytosol. sn-Glycero-3-phosphocholine glycerophosphohydrolase (EC 3.1.4.2, 3.1.4.46), encoded by CCASEI_RS13345.
- H+ + Palmitoyl-ACP + 1-hexadecanoyl-sn-glycerol 3-phosphate -> ACP + 1,2-dihexadecanoyl-sn-glycerol 3-phosphate in the cytosol. 1-hexadecanoyl-sn-glycerol 3-phosphate O-acyltransferase (n-C16:0) (EC 2.3.1.51), encoded by CCASEI_RS13250 and CCASEI_RS05360.
- CTP + 1,2-dihexadecanoyl-sn-glycerol 3-phosphate <-> PPi + H+ + CDP-1,2-dihexadecanoylglycerol in the cytosol. CDP-diacylglycerol synthetase (n-C16:0) (EC 2.7.7.41), encoded by CCASEI_RS06015.
- H2O + 1-tetradec-7-enoyl-sn-glycerol 3-phosphate -> 2 H+ + Glycerol-3-phosphate + tetradecenoate in the cytosol. Lysophospholipase L1 (2-acylglycerophosphotidate, n-C14:1) (periplasm) (EC 3.1.1.5), encoded by CCASEI_RS06090.
- H+ + Tetradecenoyl-ACP + 1-tetradec-7-enoyl-sn-glycerol 3-phosphate -> ACP + 1,2-ditetradec-7-enoyl-sn-glycerol 3-phosphate in the cytosol. 1-tetradec-7-enoyl-sn-glycerol 3-phosphate O-acyltransferase (n-C14:1) (EC 2.3.1.51), encoded by CCASEI_RS13250 and CCASEI_RS05360.
- CTP + 1,2-ditetradec-7-enoyl-sn-glycerol 3-phosphate <-> PPi + H+ + CDP-1,2-ditetradec-7-enoylglycerol in the cytosol. CDP-diacylglycerol synthetase (n-C14:1) (EC 2.7.7.41), encoded by CCASEI_RS06015.
- H2O + 2-Acyl-sn-glycero-3-phosphoglycerol tetradec-7-enoyl -> H+ + Glycerophosphoglycerol + tetradecenoate in the cytosol. Lysophospholipase L2 (2-acylglycerophosphoglycerol, n-C14:1) (EC 3.1.1.5), encoded by CCASEI_RS06090.
- H+ + Octadecenoyl-ACP + 1-octadec-11-enoyl-sn-glycerol 3-phosphate -> ACP + 1,2-dioctadec-11-enoyl-sn-glycerol 3-phosphate in the cytosol. 1-octadec-7-enoyl-sn-glycerol 3-phosphate O-acyltransferase (n-C18:1) (EC 2.3.1.51), encoded by CCASEI_RS13250 and CCASEI_RS05360.
- CTP + 1,2-dioctadec-11-enoyl-sn-glycerol 3-phosphate <-> PPi + H+ + CDP-1,2-dioctadec-11-enoylglycerol in the cytosol. CDP-diacylglycerol synthetase (n-C18:1) (EC 2.7.7.41), encoded by CCASEI_RS06015.
- H2O + 2-Acyl-sn-glycero-3-phosphoethanolamine tetradec-7-enoyl -> H+ + Glycerophosphoethanolamine + tetradecenoate in the cytosol. Lysophospholipase L2 (2-acylglycerophosphoethanolamine, n-C14:1) (EC 3.1.1.5), encoded by CCASEI_RS06090.
- H+ + Hexadecenoyl-ACP + 1-hexadec-9-enoyl-sn-glycerol 3-phosphate -> ACP + 1,2-dihexadec-9-enoyl-sn-glycerol 3-phosphate in the cytosol. 1-hexadec-7-enoyl-sn-glycerol 3-phosphate O-acyltransferase (n-C16:1) (EC 2.3.1.51), encoded by CCASEI_RS13250 and CCASEI_RS05360.
- CTP + 1,2-dihexadec-9-enoyl-sn-glycerol 3-phosphate <-> PPi + H+ + CDP-1,2-dihexadec-9-enoylglycerol in the cytosol. CDP-diacylglycerol synthetase (n-C16:1) (EC 2.7.7.41), encoded by CCASEI_RS06015.
- H2O + H+ + L-2-Lysophosphatidylethanolamine -> Glycerophosphoethanolamine + ocdca in the cytosol. Lysophospholipase L1 (2-acylglycerophosphoethanolamine, n-C18:0) (periplasm) (EC 3.1.1.5), encoded by CCASEI_RS06090.
- H2O + 2-tetradec-7-enoyl-sn-glycerol 3-phosphate -> 2 H+ + Glycerol-3-phosphate + tetradecenoate in the cytosol. Lysophospholipase L2 (2-acylglycerophosphotidate, n-C14:1) (EC 3.1.1.5), encoded by CCASEI_RS06090.

Genes: CCASEI_RS06090, CCASEI_RS13250, CCASEI_RS05360, CCASEI_RS06015, CCASEI_RS13345, CCASEI_RS08015, pgsA

Subsystem: Glycerophospholipid metabolism